One subsystem of iCre1355_auto (pramotec/GSMN_chlamy), a genome-scale metabolic model of Chlamydomonas reinhardtii: 3 reactions (part 2 of 2).

- 29.9486 ATP [cytosol] + 29.89 H2O [cytosol] + 0.309071 L-Alanyl-tRNA(Ala) [cytosol] + 0.0949756 L-Arginyl-tRNA(Arg) [cytosol] + 0.0651649 L-Asparaginyl-tRNA(Asn) [cytosol] + 0.0651649 L-Aspartyl-tRNA(Asp) [cytosol] + 0.0110867 L-Cysteinyl-tRNA(Cys) [cytosol] + 0.082534 L-Glutaminyl-tRNA(Gln) [cytosol] + 0.082534 L-Glutamyl-tRNA(Glu) [cytosol] + 0.0997799 Glycyl-tRNA(Gly) [cytosol] + 0.0105939 L-Histidyl-tRNA(His) [cytosol] + 0.03326 L-Isoleucyl-tRNA(Ile) [cytosol] + 0.0813021 L-Leucyl-tRNA(Leu) [cytosol] + 0.0197096 L-Lysine-tRNA (Lys) [cytosol] + 0.0105939 L-Methionyl-tRNA (Met) [cytosol] + 0.0353541 L-Phenylalanyl-tRNA(Phe) [cytosol] + 0.0469335 L-Prolyl-tRNA(Pro) [cytosol] + 0.0230356 L-Seryl-tRNA(Ser) [cytosol] + 0.0928815 L-Threonyl-tRNA(Thr) [cytosol] + 0.00603607 L-Tryptophanyl-tRNA(Trp) [cytosol] + 0.00603607 L-Tyrosyl-tRNA(Tyr) [cytosol] + 0.0560492 L-Valyl-tRNA(Val) [cytosol] + 0.00108985 dATP [cytosol] + 0.00193751 dCTP [cytosol] + 0.00193751 dGTP [cytosol] + 0.00108985 dTTP [cytosol] + 0.0521028 CTP [cytosol] + 0.0521028 GTP [cytosol] + 0.0293078 UTP [cytosol] + 0.328363 D-Mannose [cytosol] + 0.524141 L-Arabinose [cytosol] + 0.696996 D-Galactose [cytosol] + 0.0284491 Monogalactosyldiacylglycerol (1-(9Z,12Z,15Z)-octadecatrienoyl,2-(4Z,7Z,10Z,13Z)-hexadecatetraenoyl, 18:3(9Z,12Z,15Z)/16:4(4Z,7Z,10Z,13Z)) [chloroplast] + 0.00324254 Monogalactosyldiacylglycerol (1-(9Z,12Z,15Z)-octadecatrienoyl,2-(7Z,10Z,13Z)-hexadecatrienoyl, 18:3(9Z,12Z,15Z)/16:3(7Z,10Z,13Z)) [chloroplast] + 0.00324254 Monogalactosyldiacylglycerol (1-(9Z,12Z,15Z)-octadecatrienoyl,2-(4Z,7Z,10Z)-hexadecatrienoyl, 18:3(9Z,12Z,15Z)/16:3(4Z,7Z,10Z)) [chloroplast] + 0.00324254 Monogalactosyldiacylglycerol (1-(9Z,12Z)-octadecadienoyl,2-(4Z,7Z,10Z,13Z)-hexadecatetraenoyl, 18:2(9Z,12Z)/16:4(4Z,7Z,10Z,13Z)) [chloroplast] + 0.000404224 Monogalactosyldiacylglycerol (1-(9Z,12Z)-octadecadienoyl,2-(7Z,10Z,13Z)-hexadecatrienoyl, 18:2(9Z,12Z)/16:3(7Z,10Z,13Z)) [chloroplast] + 0.000404224 Monogalactosyldiacylglycerol (1-(9Z,12Z)-octadecadienoyl,2-(4Z,7Z,10Z)-hexadecatrienoyl, 18:2(9Z,12Z)/16:3(4Z,7Z,10Z)) [chloroplast] + 0.00040423 Monogalactosyldiacylglycerol (1-(9Z,12Z,15Z)-octadecatrienoyl,2-(7Z,10Z)-hexadecadienoyl, 18:3(9Z,12Z,15Z)/16:2(7Z,10Z)) [chloroplast] + 0.000403142 Monogalactosyldiacylglycerol (1-(9Z,12Z)-octadecadienoyl,2-(7Z,10Z)-hexadecadienoyl, 18:2(9Z,12Z)/16:2(7Z,10Z)) [chloroplast] + 0.00020103 Monogalactosyldiacylglycerol (1-(9Z,12Z)-octadecadienoyl,2-(7Z)-hexadecenoyl, 18:2(9Z,12Z)/16:1(7Z)) [chloroplast] + 0.00020103 Monogalactosyldiacylglycerol (1-(9Z,12Z)-octadecadienoyl,2-(9Z)-hexadecenoyl, 18:2(9Z,12Z)/16:1(9Z)) [chloroplast] + 0.00020103 Monogalactosyldiacylglycerol (1-(9Z,12Z,15Z)-octadecatrienoyl,2-hexadecanoyl, 18:3(9Z,12Z,15Z)/16:0) [chloroplast] + 0.000200493 Monogalactosyldiacylglycerol (1-(9Z,12Z)-octadecadienoyl,2-hexadecanoyl, 18:2(9Z,12Z)/16:0) [chloroplast] + 0.000269407 Digalactosyldiacylglycerol (1-(9Z,12Z,15Z)-octadecatrienoyl,2-(4Z,7Z,10Z,13Z)-hexadecatetraenoyl, 18:3(9Z,12Z,15Z)/16:4(4Z,7Z,10Z,13Z)) [chloroplast] + 0.000739223 Digalactosyldiacylglycerol (1-(9Z,12Z,15Z)-octadecatrienoyl,2-(7Z,10Z,13Z)-hexadecatrienoyl, 18:3(9Z,12Z,15Z)/16:3(7Z,10Z,13Z)) [chloroplast] + 0.000739223 Digalactosyldiacylglycerol (1-(9Z,12Z,15Z)-octadecatrienoyl,2-(4Z,7Z,10Z)-hexadecatrienoyl, 18:3(9Z,12Z,15Z)/16:3(4Z,7Z,10Z)) [chloroplast] + 0.000536431 Digalactosyldiacylglycerol (1-(9Z,12Z,15Z)-octadecatrienoyl,2-(7Z,10Z)-hexadecadienoyl, 18:3(9Z,12Z,15Z)/16:2(7Z,10Z)) [chloroplast] + 0.000268213 Digalactosyldiacylglycerol (1-(9Z,12Z)-octadecadienoyl,2-(7Z,10Z,13Z)-hexadecatrienoyl, 18:2(9Z,12Z)/16:3(7Z,10Z,13Z)) [chloroplast] + 0.000268213 Digalactosyldiacylglycerol (1-(9Z,12Z)-octadecadienoyl,2-(4Z,7Z,10Z)-hexadecatrienoyl, 18:2(9Z,12Z)/16:3(4Z,7Z,10Z)) [chloroplast] + 0.000535244 Digalactosyldiacylglycerol (1-(9Z,12Z)-octadecadienoyl,2-(7Z,10Z)-hexadecadienoyl, 18:2(9Z,12Z)/16:2(7Z,10Z)) [chloroplast] + 0.000200717 Digalactosyldiacylglycerol (1-(9Z)-octadecenoyl,2-(7Z,10Z,13Z)-hexadecatrienoyl, 18:1(9Z)/16:3(7Z,10Z,13Z)) [chloroplast] + 0.000200717 Digalactosyldiacylglycerol (1-(9Z)-octadecenoyl,2-(4Z,7Z,10Z)-hexadecatrienoyl, 18:1(9Z)/16:3(4Z,7Z,10Z)) [chloroplast] + 0.000400552 Digalactosyldiacylglycerol (1-(9Z)-octadecenoyl,2-(7Z,10Z)-hexadecadienoyl, 18:1(9Z)/16:2(7Z,10Z)) [chloroplast] + 0.00240328 Digalactosyldiacylglycerol (1-(9Z,12Z,15Z)-octadecatrienoyl,2-hexadecanoyl, 18:3(9Z,12Z,15Z)/16:0) [chloroplast] + 0.00030041 Digalactosyldiacylglycerol (1-(9Z,12Z)-octadecadienoyl,2-(7Z)-hexadecenoyl, 18:2(9Z,12Z)/16:1(7Z)) [chloroplast] + 0.00030041 Digalactosyldiacylglycerol (1-(9Z,12Z)-octadecadienoyl,2-(9Z)-hexadecenoyl, 18:2(9Z,12Z)/16:1(9Z)) [chloroplast] + 0.00333054 Digalactosyldiacylglycerol (1-(9Z,12Z)-octadecadienoyl,2-hexadecanoyl, 18:2(9Z,12Z)/16:0) [chloroplast] + 0.000299752 Digalactosyldiacylglycerol (1-(9Z)-octadecenoyl,2-(7Z)-hexadecenoyl, 18:1(9Z)/16:1(7Z)) [chloroplast] + 0.000299752 Digalactosyldiacylglycerol (1-(9Z)-octadecenoyl,2-(9Z)-hexadecenoyl, 18:1(9Z)/16:1(9Z)) [chloroplast] + 0.0017281 Digalactosyldiacylglycerol (1-(9Z)-octadecenoyl,2-hexadecanoyl, 18:1(9Z)/16:0) [chloroplast] + 0.000406767 diacylglyceryl-N,N,N-trimethylhomoserine (18:3(9Z,12Z,15Z)/18:4(5Z,9Z,12Z,15Z)) [cytosol] + 0.00108183 diacylglyceryl-N,N,N-trimethylhomoserine (18:3(9Z,12Z,15Z)/18:3(5Z,9Z,12Z)) [cytosol] + 7.5126e-05 diacylglyceryl-N,N,N-trimethylhomoserine (18:2(9Z,12Z)/18:4(5Z,9Z,12Z,15Z)) [cytosol] + 0.00161842 diacylglyceryl-N,N,N-trimethylhomoserine (18:2(9Z,12Z)/18:3(5Z,9Z,12Z)) [cytosol] + 0.000269737 diacylglyceryl-N,N,N-trimethylhomoserine (18:1(9Z)/18:4(5Z,9Z,12Z,15Z)) [cytosol] + 0.000269737 diacylglyceryl-N,N,N-trimethylhomoserine (18:1(11Z)/18:4(5Z,9Z,12Z,15Z)) [cytosol] + 0.00209495 diacylglyceryl-N,N,N-trimethylhomoserine (16:0/18:4(5Z,9Z,12Z,15Z)) [cytosol] + 0.00040353 diacylglyceryl-N,N,N-trimethylhomoserine (18:2(9Z,12Z)/18:2(9Z,12Z)) [cytosol] + 0.000336279 diacylglyceryl-N,N,N-trimethylhomoserine (18:3(9Z,12Z,15Z)/18:1(9Z)) [cytosol] + 7.45306e-05 diacylglyceryl-N,N,N-trimethylhomoserine (18:2(9Z,12Z)/18:1(9Z)) [cytosol] + 0.000336279 diacylglyceryl-N,N,N-trimethylhomoserine (18:3(9Z,12Z,15Z)/18:1(11Z)) [cytosol] + 7.45306e-05 diacylglyceryl-N,N,N-trimethylhomoserine (18:2(9Z,12Z)/18:1(11Z)) [cytosol] + 0.000403535 diacylglyceryl-N,N,N-trimethylhomoserine (18:1(9Z)/18:3(5Z,9Z,12Z)) [cytosol] + 0.000403535 diacylglyceryl-N,N,N-trimethylhomoserine (18:1(11Z)/18:3(5Z,9Z,12Z)) [cytosol] + 0.00389987 diacylglyceryl-N,N,N-trimethylhomoserine (16:0/18:3(5Z,9Z,12Z)) [cytosol] + 0.000201233 diacylglyceryl-N,N,N-trimethylhomoserine (18:1(9Z)/18:2(9Z,12Z)) [cytosol] + 0.000201233 diacylglyceryl-N,N,N-trimethylhomoserine (18:1(11Z)/18:2(9Z,12Z)) [cytosol] + 7.43346e-05 diacylglyceryl-N,N,N-trimethylhomoserine (18:1(9Z)/18:1(9Z)) [cytosol] + 7.43346e-05 diacylglyceryl-N,N,N-trimethylhomoserine (18:1(9Z)/18:1(11Z)) [cytosol] + 7.43346e-05 diacylglyceryl-N,N,N-trimethylhomoserine (18:1(11Z)/18:1(9Z)) [cytosol] + 7.43346e-05 diacylglyceryl-N,N,N-trimethylhomoserine (18:1(11Z)/18:1(11Z)) [cytosol] + 0.00111119 diacylglyceryl-N,N,N-trimethylhomoserine (16:0/18:2(9Z,12Z)) [cytosol] + 7.6956e-05 diacylglyceryl-N,N,N-trimethylhomoserine (16:0/18:1(9Z)) [cytosol] + 7.6956e-05 diacylglyceryl-N,N,N-trimethylhomoserine (16:0/18:1(11Z)) [cytosol] + 0.000776961 Sulfoquinovosyldiacylglycerol (1-(9Z,12Z,15Z)-octadecatrienoyl,2-hexadecanoyl, 18:3(9Z,12Z,15Z)/16:0) [chloroplast] + 0.000726603 Sulfoquinovosyldiacylglycerol (1-(9Z,12Z)-octadecadienoyl,2-hexadecanoyl, 18:2(9Z,12Z)/16:0) [chloroplast] + 0.000483215 Sulfoquinovosyldiacylglycerol (1-(9Z)-octadecenoyl,2-hexadecanoyl, 18:1(9Z)/16:0) [chloroplast] + 0.000483215 Sulfoquinovosyldiacylglycerol (1-(11Z)-octadecenoyl,2-hexadecanoyl, 18:1(11Z)/16:0) [chloroplast] + 0.00244536 Sulfoquinovosyldiacylglycerol (dihexadecanoyl, n-C16:0) [chloroplast] + 0.00118279 2'-O-all-cis-5,9,12-octadecatrienoyl-sulfoquinovosyldiacylglycerol (2'-18:3(5,9,12)/18:1(9Z)/16:0) [cytosol] + 0.00118279 2'-O-all-cis-5,9,12-octadecatrienoyl-sulfoquinovosyldiacylglycerol (2'-18:3(5,9,12)/18:1(11Z)/16:0) [cytosol] + 0.001185 2'-O-all-cis-5,9,12-octadecatrienoyl-sulfoquinovosyldiacylglycerol (2'-18:3(5,9,12)/18:2(9Z,12Z)/16:0) [cytosol] + 0.00118722 2'-O-all-cis-5,9,12-octadecatrienoyl-sulfoquinovosyldiacylglycerol (2'-18:3(5,9,12)/18:3(9Z,12Z,15Z)/16:0) [cytosol] + 0.001185 2'-O-all-cis-5,9,12,15-octadecatetraenoyl-sulfoquinovosyldiacylglycerol (2'-18:4(5,9,12,15)/18:1(9Z)/16:0) [cytosol] + 0.001185 2'-O-all-cis-5,9,12,15-octadecatetraenoyl-sulfoquinovosyldiacylglycerol (2'-18:4(5,9,12,15)/18:1(11Z)/16:0) [cytosol] + 0.00118721 2'-O-all-cis-5,9,12,15-octadecatetraenoyl-sulfoquinovosyldiacylglycerol (2'-18:4(5,9,12,15)/18:2(9Z,12Z)/16:0) [cytosol] + 0.00118944 2'-O-all-cis-5,9,12,15-octadecatetraenoyl-sulfoquinovosyldiacylglycerol (2'-18:4(5,9,12,15)/18:3(9Z,12Z,15Z)/16:0) [cytosol] + 0.00123218 Phosphatidylglycerol (1-(9Z,12Z,15Z)-octadecatrienoyl,2-(3E)-hexadecenoyl, 18:3(9Z,12Z,15Z)/16:1(3E)) [chloroplast] + 0.000737304 Phosphatidylglycerol (1-(9Z,12Z,15Z)-octadecatrienoyl,2-hexadecanoyl, 18:3(9Z,12Z,15Z)/16:0) [chloroplast] + 0.00335883 Phosphatidylglycerol (1-(9Z,12Z)-octadecadienoyl,2-(3E)-hexadecenoyl, 18:2(9Z,12Z)/16:1(3E)) [chloroplast] + 0.00073531 Phosphatidylglycerol (1-(9Z,12Z)-octadecadienoyl,2-hexadecanoyl, 18:2(9Z,12Z)/16:0) [chloroplast] + 0.000449362 Phosphatidylglycerol (1-(9Z)-octadecenoyl,2-(3E)-hexadecenoyl, 18:1(9Z)/16:1(3E)) [chloroplast] + 0.000449362 Phosphatidylglycerol (1-(11Z)-octadecenoyl,2-(3E)-hexadecenoyl, 18:1(11Z)/16:1(3E)) [chloroplast] + 0.000611114 Phosphatidylglycerol (1-(9Z)-octadecenoyl,2-hexadecanoyl, 18:1(9Z)/16:0) [chloroplast] + 0.000611114 Phosphatidylglycerol (1-(11Z)-octadecenoyl,2-hexadecanoyl, 18:1(11Z)/16:0) [chloroplast] + 0.000196544 phosphatidylethanolamine (18:2(9Z,12Z)/18:3(5Z,9Z,12Z)) [cytosol] + 3.85379e-06 phosphatidylethanolamine (18:1(9Z)/18:4(5Z,9Z,12Z,15Z)) [cytosol] + 9.41615e-05 phosphatidylethanolamine (18:1(9Z)/18:3(5Z,9Z,12Z)) [cytosol] + 0.000127175 phosphatidylethanolamine (18:1(11Z)/18:4(5Z,9Z,12Z,15Z)) [cytosol] + 0.00310733 phosphatidylethanolamine (18:1(11Z)/18:3(5Z,9Z,12Z)) [cytosol] + 0.000653357 phosphatidylethanolamine (18:0/18:4(5Z,9Z,12Z,15Z)) [cytosol] + 0.00234571 phosphatidylethanolamine (18:0/18:3(5Z,9Z,12Z)) [cytosol] + 0.00191944 1-Phosphatidyl-D-myo-inositol (1-(11Z)-octadecenoyl,2-hexadecanoyl, 18:1(11Z)/16:0) [cytosol] + 0.000258387 1-Phosphatidyl-D-myo-inositol (1-(9Z)-octadecenoyl,2-hexadecanoyl, 18:1(9Z)/16:0) [cytosol] + 0.00132863 Triacylglycerol (16:0/18:1(11Z)/16:0) [cytosol] + 0.00132863 Triacylglycerol (16:0/18:1(9Z)/16:0) [cytosol] + 0.00128536 Triacylglycerol (18:0/18:1(9Z)/16:0) [cytosol] + 0.00128838 Triacylglycerol (18:1(11Z)/18:1(11Z)/16:0) [cytosol] + 0.00128838 Triacylglycerol (18:1(11Z)/18:1(9Z)/16:0) [cytosol] + 0.00128838 Triacylglycerol (18:1(9Z)/18:1(11Z)/16:0) [cytosol] + 0.00128838 Triacylglycerol (18:1(9Z)/18:1(9Z)/16:0) [cytosol] + 0.00128536 Triacylglycerol (16:0/18:1(11Z)/18:0) [cytosol] + 0.00128536 Triacylglycerol (16:0/18:1(9Z)/18:0) [cytosol] + 0.00124483 Triacylglycerol (18:0/18:1(9Z)/18:0) [cytosol] + 0.00124766 Triacylglycerol (18:1(11Z)/18:1(11Z)/18:0) [cytosol] + 0.00124766 Triacylglycerol (18:1(11Z)/18:1(9Z)/18:0) [cytosol] + 0.00124766 Triacylglycerol (18:1(9Z)/18:1(11Z)/18:0) [cytosol] + 0.00124766 Triacylglycerol (18:1(9Z)/18:1(9Z)/18:0) [cytosol] + 0.00128838 Triacylglycerol (16:0/18:1(11Z)/18:1(11Z)) [cytosol] + 0.00128838 Triacylglycerol (16:0/18:1(9Z)/18:1(11Z)) [cytosol] + 0.00124766 Triacylglycerol (18:0/18:1(9Z)/18:1(11Z)) [cytosol] + 0.00125051 Triacylglycerol (18:1(11Z)/18:1(11Z)/18:1(11Z)) [cytosol] + 0.00125051 Triacylglycerol (18:1(11Z)/18:1(9Z)/18:1(11Z)) [cytosol] + 0.00125051 Triacylglycerol (18:1(9Z)/18:1(11Z)/18:1(11Z)) [cytosol] + 0.00125051 Triacylglycerol (18:1(9Z)/18:1(9Z)/18:1(11Z)) [cytosol] + 0.00128838 Triacylglycerol (16:0/18:1(11Z)/18:1(9Z)) [cytosol] + 0.00128838 Triacylglycerol (16:0/18:1(9Z)/18:1(9Z)) [cytosol] + 0.00124766 Triacylglycerol (18:0/18:1(9Z)/18:1(9Z)) [cytosol] + 0.00125051 Triacylglycerol (18:1(11Z)/18:1(11Z)/18:1(9Z)) [cytosol] + 0.00125051 Triacylglycerol (18:1(11Z)/18:1(9Z)/18:1(9Z)) [cytosol] + 0.00125051 Triacylglycerol (18:1(9Z)/18:1(11Z)/18:1(9Z)) [cytosol] + 0.00125051 Triacylglycerol (18:1(9Z)/18:1(9Z)/18:1(9Z)) [cytosol] + 0.00129445 Triacylglycerol (16:0/18:1(11Z)/18:3(5Z,9Z,12Z)) [cytosol] + 0.00129445 Triacylglycerol (16:0/18:1(9Z)/18:3(5Z,9Z,12Z)) [cytosol] + 0.00125335 Triacylglycerol (18:0/18:1(9Z)/18:3(5Z,9Z,12Z)) [cytosol] + 0.00125622 Triacylglycerol (18:1(11Z)/18:1(11Z)/18:3(5Z,9Z,12Z)) [cytosol] + 0.00125622 Triacylglycerol (18:1(11Z)/18:1(9Z)/18:3(5Z,9Z,12Z)) [cytosol] + 0.00125622 Triacylglycerol (18:1(9Z)/18:1(11Z)/18:3(5Z,9Z,12Z)) [cytosol] + 0.00125622 Triacylglycerol (18:1(9Z)/18:1(9Z)/18:3(5Z,9Z,12Z)) [cytosol] + 0.0012975 Triacylglycerol (16:0/18:1(11Z)/18:4(5Z,9Z,12Z,15Z)) [cytosol] + 0.0012975 Triacylglycerol (16:0/18:1(9Z)/18:4(5Z,9Z,12Z,15Z)) [cytosol] + 0.00125621 Triacylglycerol (18:0/18:1(9Z)/18:4(5Z,9Z,12Z,15Z)) [cytosol] + 0.0012591 Triacylglycerol (18:1(11Z)/18:1(11Z)/18:4(5Z,9Z,12Z,15Z)) [cytosol] + 0.0012591 Triacylglycerol (18:1(11Z)/18:1(9Z)/18:4(5Z,9Z,12Z,15Z)) [cytosol] + 0.0012591 Triacylglycerol (18:1(9Z)/18:1(11Z)/18:4(5Z,9Z,12Z,15Z)) [cytosol] + 0.0012591 Triacylglycerol (18:1(9Z)/18:1(9Z)/18:4(5Z,9Z,12Z,15Z)) [cytosol] + 0.0370622 Acetate [cytosol] + 0.030046 Propionate (n-C3:0) [cytosol] + 0.0252635 Butyrate (n-C4:0) [cytosol] + 0.0120835 Glycerol [cytosol] + 0.001787 NAD+ [cytosol] + 4.5e-05 NADH [cytosol] + 0.000112 NADP+ [cytosol] + 0.000335 NADPH [cytosol] + 2e-06 Biotin [cytosol] + 0.000223 Thiamine monophosphate [cytosol] + 0.000223 FAD [cytosol] + 5.9e-05 Reduced glutathione [cytosol] -> 29.89 ADP [cytosol] + 29.89 H+ [cytosol] + 29.89 Phosphate [cytosol] + 0.309071 tRNA(Ala) [cytosol] + 0.0949756 tRNA(Arg) [cytosol] + 0.0651649 tRNA(Asn) [cytosol] + 0.0651649 tRNA(Asp) [cytosol] + 0.0110867 tRNA(Cys) [cytosol] + 0.082534 tRNA(Gln) [cytosol] + 0.082534 tRNA(Glu) [cytosol] + 0.0997799 tRNA(Gly) [cytosol] + 0.0105939 tRNA(His) [cytosol] + 0.03326 tRNA(Ile) [cytosol] + 0.0813021 tRNA(Leu) [cytosol] + 0.0197096 tRNA(Lys) [cytosol] + 0.0105939 tRNA(Met) [cytosol] + 0.0353541 tRNA(Phe) [cytosol] + 0.0469335 tRNA(Pro) [cytosol] + 0.0230356 tRNA(Ser) [cytosol] + 0.0928815 tRNA(Thr) [cytosol] + 0.00603607 tRNA(Trp) [cytosol] + 0.00603607 tRNA(Tyr) [cytosol] + 0.0560492 tRNA(Val) [cytosol]. Biomass (heterotrophic) updated, no gene assigned. Closed in the default model.

Subsystem: Biomass